AGORA2 Escherichia coli 55989: genome-scale metabolic model of Escherichia coli 55989 (version 2.01)
AGORA2 reconstructs the metabolism of human-associated microbes: drafts from KBase/ModelSEED refined with the DEMETER pipeline (Heinken et al. 2023, PMID 36658342).

The model has 3632 reactions, 3138 metabolites and 1384 genes. Metabolites by compartment: cytosol 2008, extracellular space 565, periplasm 565.

Subsystems (reactions, genes):
- Transport, periplasmatic: 1166, 0
- Exchange/demand reaction: 585, 111
- Glycerophospholipid metabolism: 204, 74
- Drug metabolism: 185, 4
- Fatty acid synthesis: 132, 11
- Nucleotide interconversion: 86, 74
- Arginine and proline metabolism: 44, 65
- Reactions with no subsystem: 41, 19
- Cell wall biosynthesis: 39, 36
- Glycolysis/gluconeogenesis: 38, 70
- Pyruvate metabolism: 35, 71
- Xenobiotics metabolism: 34, 41
- Pentose and glucuronate interconversions: 33, 48
- Phenylalanine metabolism: 33, 41
- Fructose and mannose metabolism: 33, 53
- Valine, leucine, and isoleucine metabolism: 32, 39
- Pentose phosphate pathway: 32, 44
- Methionine and cysteine metabolism: 32, 41
- Lipopolysaccharide biosynthesis: 31, 32
- Ubiquinone and other terpenoid-quinone biosynthesis: 29, 18
- Folate metabolism: 29, 31
- Citric acid cycle: 26, 38
- Starch and sucrose metabolism: 25, 29
- Glycine, serine, alanine, and threonine metabolism: 24, 45
- Flavonoid, isoflavonoid, and polyphenol metabolism: 23, 21
- Pyrimidine synthesis: 23, 22
- Lysine metabolism: 21, 24
- Fatty acid oxidation: 21, 22
- Vitamin B12 metabolism: 21, 14
- Glyoxylate and dicarboxylate metabolism: 20, 41
- Aminosugar metabolism: 20, 38
- NAD metabolism: 20, 27
- Terpenoid backbone biosynthesis: 20, 16
- Biotin metabolism: 19, 12
- Tryptophan metabolism: 18, 27
- Peptide metabolism: 18, 10
- Purine catabolism: 17, 25
- Galactose metabolism: 17, 23
- Pyrimidine catabolism: 16, 18
- Propanoate metabolism: 16, 29
- Histidine metabolism: 16, 18
- Vitamin B6 metabolism: 15, 20
- Miscellaneous: 15, 32
- Thiamine metabolism: 15, 23
- Vitamin B2 metabolism: 14, 18
- CoA synthesis: 13, 11
- Glutamate metabolism: 13, 23
- Sulfur metabolism: 13, 21
- Purine synthesis: 13, 13
- Sphingolipid metabolism: 13, 7
- Glutathione metabolism: 12, 24
- Alanine and aspartate metabolism: 12, 18
- Inositol phosphate metabolism: 11, 10
- Tyrosine metabolism: 9, 22
- Butanoate metabolism: 9, 8
- Urea cycle: 9, 20
- Heme synthesis: 9, 10
- Ascorbate and aldarate metabolism: 8, 10
- Beta-alanine metabolism: 8, 18
- N-glycan degradation: 7, 7
- Nitrogen metabolism: 7, 6
- Bile acid metabolism: 6, 2
- Plant polysaccharide degradation: 6, 6
- Nucleotide sugar metabolism: 6, 13
- Others: 6, 8
- Vitamin A metabolism: 6, 15
- Methane metabolism: 5, 6
- O-glycan degradation: 5, 3
- Unassigned: 5, 9
- Nucleotide salvage pathway: 4, 6
- Phenylpropanoid biosynthesis: 4, 2
- Cholesterol metabolism: 4, 4
- Squalene and cholesterol synthesis: 4, 7
- Geraniol degradation: 4, 9
- Zeatin biosynthesis: 3, 3
- Fluorobenzoate degradation: 3, 1
- Benzoate degradation: 3, 2
- Aminobenzoate degradation: 3, 3
- Tetrahydrobiopterin metabolism: 3, 2
- Fatty acid biosynthesis: 3, 2
- Selenoamino acid metabolism: 3, 5
- ROS detoxification: 3, 9
- Toluene degradation: 2, 3
- Atrazine degradation: 2, 2
- Oxidative phosphorylation: 2, 3
- Steroid metabolism: 2, 4
- Biosynthesis of siderophore group nonribosomal peptides: 2, 3
- Polyketide sugar unit biosynthesis: 2, 1
- Primary amine metabolism: 2, 2
- Diterpenoid biosynthesis: 2, 1
- tRNA Charging: 2, 3
- Bile acid synthesis: 2, 12
- Taurine and hypotaurine metabolism: 2, 7
- Histone phosphorylation: 2, 5
- Limonene and pinene degradation: 2, 3
- Naphthalene degradation: 2, 2
- CoA catabolism: 2, 3
- Carbon fixation pathways in prokaryotes: 1, 4
- Glycine, serine and threonine metabolism: 1, 1
- Ether lipid metabolism: 1, 1
- Transport, extracellular: 1, 0
- C5-branched dibasic acid metabolism: 1, 2
- Nicotine degradation: 1, 1
- Heparan sulfate degradation: 1, 2
- Glycosphingolipid metabolism: 1, 1
- Arachidonic acid metabolism: 1, 2
- D-Arginine and D-ornithine metabolism: 1, 2
- Cyanoamino acid metabolism: 1, 3
- Lipoate metabolism: 1, 2
- Carbon fixation in photosynthetic organisms: 1, 1
- Isoquinoline alkaloid biosynthesis: 1, 1